Aminobenzoate degradation in an organism or community that the file does not name
Subsystem of Methylocella (SergioBordel/ModelsMethanotrophs), a genome-scale metabolic model of an organism or community that the file does not name. It holds 3 reactions and 2 genes.
The model file names no subsystems; reactions are grouped by the subsystem or pathway that their identifiers have in BiGG, VMH, KEGG or MetaCyc, so a group may be only a fragment of its pathway.

1. 4 hydroxybenzoate carboxy lyase phenol forming (rxn00921_c0), EC 4.1.1.61
   H+ + 4-Hydroxybenzoate <=> CO2 + Phenol  (cytosol_0)
   Genes: 6666666_._455589_._peg_._157

2. Acylamide aminohydrolase (rxn03869_c0), EC 3.5.1.4
   H2O + Benzamide => NH3 + Benzoate  (cytosol_0)

3. 4-Nitrophenyl phosphate phosphohydrolase (rxn02166_c0), EC 3.1.3.1, 3.1.3.2, 3.1.3.41
   H2O + 4-Nitrophenyl phosphate => Phosphate + PNP  (cytosol_0)
   Genes: 6666666_._455589_._peg_._2668

Genes: 6666666_._455589_._peg_._157, 6666666_._455589_._peg_._2668